6-gingerol analog biosynthesis (engineered) in an organism or community that the file does not name
Subsystem of GCA_010669225.1 (dienerlab/2026_strain_course), a genome-scale metabolic model of an organism or community that the file does not name. It holds 33 reactions.

- ATP + CoA + Butyrate => PPi + H+ + AMP + Butyryl-CoA in the cytosol. Butanoate:CoA ligase (AMP-forming) (EC 6.2.1.2, 6.2.1.3), no gene assigned.
- ATP + CoA + Palmitate => PPi + H+ + AMP + Palmitoyl-CoA in the cytosol. Palmitate:CoA ligase (AMP-forming) (EC 6.2.1.2, 6.2.1.3), no gene assigned.
- ATP + CoA + fa1 => PPi + AMP + fa1coa in the cytosol. FACOAL140(ISO) (EC 6.2.1.2, 6.2.1.3), no gene assigned.
- ATP + CoA + fa4 => PPi + AMP + fa4coa in the cytosol. FACOAL150(anteiso) (EC 6.2.1.2, 6.2.1.3), no gene assigned.
- ATP + CoA + fa3 => PPi + AMP + fa3coa in the cytosol. FACOAL150(ISO) (EC 6.2.1.2, 6.2.1.3), no gene assigned.
- ATP + CoA + fa6 => PPi + AMP + fa6coa in the cytosol. FACOAL160(ISO) (EC 6.2.1.2, 6.2.1.3), no gene assigned.
- ATP + CoA + fa12 => PPi + AMP + fa12coa in the cytosol. FACOAL170(anteiso) (EC 6.2.1.2, 6.2.1.3), no gene assigned.
- ATP + CoA + fa11 => PPi + AMP + fa11coa in the cytosol. FACOAL170(ISO) (EC 6.2.1.2, 6.2.1.3), no gene assigned.
- ATP + CoA + Myristic acid => PPi + H+ + AMP + Myristoyl-CoA in the cytosol. acyl-coenzyme A ligase (EC 6.2.1.2, 6.2.1.3), no gene assigned.
- ATP [cytosol] + CoA [cytosol] + H+ [extracellular space] + Decanoate [extracellular space] => PPi [cytosol] + 2 H+ [cytosol] + AMP [cytosol] + Decanoyl-CoA [cytosol]. fatty-acid-CoA ligase (decanoate transport via vectoral Co-A coupling) (EC 6.2.1.2, 6.2.1.3), no gene assigned.
- ATP [cytosol] + CoA [cytosol] + H+ [extracellular space] + ddca [extracellular space] => PPi [cytosol] + 2 H+ [cytosol] + AMP [cytosol] + Lauroyl-CoA [cytosol]. fatty-acid-CoA ligase (dodecanoate transport via vectoral Co-A coupling) (EC 6.2.1.2, 6.2.1.3), no gene assigned.
- ATP [cytosol] + CoA [cytosol] + H+ [extracellular space] + Myristic acid [extracellular space] => PPi [cytosol] + 2 H+ [cytosol] + AMP [cytosol] + Myristoyl-CoA [cytosol]. fatty-acid-CoA ligase (tetradecanoate transport via vectoral Co-A coupling) (EC 6.2.1.2, 6.2.1.3), no gene assigned.
- ATP [cytosol] + CoA [cytosol] + H+ [extracellular space] + tetradecenoate [extracellular space] => PPi [cytosol] + H+ [cytosol] + AMP [cytosol] + Tetradecenoyl-CoA [cytosol]. fatty-acid-CoA ligase (tetradecenoate transport via vectoral Co-A coupling) (EC 6.2.1.2, 6.2.1.3), no gene assigned.
- ATP [cytosol] + CoA [cytosol] + H+ [extracellular space] + Palmitate [extracellular space] => PPi [cytosol] + 2 H+ [cytosol] + AMP [cytosol] + Palmitoyl-CoA [cytosol]. fatty-acid-CoA ligase (hexadecanoate transport via vectoral Co-A coupling) (EC 6.2.1.2, 6.2.1.3), no gene assigned.
- ATP [cytosol] + CoA [cytosol] + H+ [extracellular space] + hexadecenoate [extracellular space] => PPi [cytosol] + H+ [cytosol] + AMP [cytosol] + Hexadecenoyl-CoA [cytosol]. fatty-acid-CoA ligase (hexadecenoate transport via vectoral Co-A coupling) (EC 6.2.1.2, 6.2.1.3), no gene assigned.
- ATP [cytosol] + CoA [cytosol] + H+ [extracellular space] + ocdca [extracellular space] => PPi [cytosol] + 2 H+ [cytosol] + AMP [cytosol] + strcoa [cytosol]. fatty-acid-CoA ligase (octadecanoate transport via vectoral Co-A coupling) (EC 6.2.1.2, 6.2.1.3), no gene assigned.
- ATP [cytosol] + CoA [cytosol] + H+ [extracellular space] + octadecenoate [extracellular space] => PPi [cytosol] + H+ [cytosol] + AMP [cytosol] + Octadecenoyl-CoA [cytosol]. fatty-acid-CoA ligase (octadecenoate transport via vectoral Co-A coupling) (EC 6.2.1.2, 6.2.1.3), no gene assigned.
- ATP [cytosol] + CoA [cytosol] + H+ [extracellular space] + Hexanoate [extracellular space] => PPi [cytosol] + 2 H+ [cytosol] + AMP [cytosol] + Hexanoyl-CoA [cytosol]. fatty-acid-CoA ligase (hexanoate transport via vectoral Co-A coupling) (EC 6.2.1.2, 6.2.1.3), no gene assigned.
- ATP [cytosol] + CoA [cytosol] + H+ [extracellular space] + octanoate [extracellular space] => PPi [cytosol] + 2 H+ [cytosol] + AMP [cytosol] + Octanoyl-CoA [cytosol]. fatty-acid-CoA ligase (octanoate transport via vectoral Co-A coupling) (EC 6.2.1.2, 6.2.1.3), no gene assigned.
- ATP + CoA + octanoate => PPi + H+ + AMP + Octanoyl-CoA in the cytosol. octanoyl-CoA ligase (EC 6.2.1.2, 6.2.1.3), no gene assigned.
- ATP + CoA + octadecynoate => PPi + AMP + Octadecynoyl-CoA in the cytosol. fatty-acid--CoA ligase (octadecynoate) (EC 6.2.1.2, 6.2.1.3), no gene assigned.
- ATP + CoA + ocdca => PPi + H+ + AMP + strcoa in the cytosol. acyl-coenzyme A ligase (EC 6.2.1.2, 6.2.1.3), no gene assigned.
- ATP + CoA + ddca => PPi + H+ + AMP + Lauroyl-CoA in the cytosol. acyl-coenzyme A ligase (EC 6.2.1.2, 6.2.1.3), no gene assigned.
- ATP + CoA + Decanoate => PPi + H+ + AMP + Decanoyl-CoA in the cytosol. fatty-acid--CoA ligase (decanoate), peroxisomal (EC 6.2.1.2, 6.2.1.3), no gene assigned.
- ATP + CoA + Fatty acid (Iso-C16:1) <=> PPi + H+ + AMP + Iso-C16:1 CoA in the cytosol. fatty-acid--CoA ligase (Iso-C16:1) (EC 6.2.1.2, 6.2.1.3), no gene assigned.
- ATP + CoA + Fatty acid (Anteiso-C17:1) <=> PPi + H+ + AMP + Anteiso-C17:1 CoA in the cytosol. fatty-acid--CoA ligase (anteiso-C17:1) (EC 6.2.1.2, 6.2.1.3), no gene assigned.
- ATP + CoA + Fatty acid (Iso-C17:1) <=> PPi + H+ + AMP + Iso-C17:1 CoA in the cytosol. fatty-acid--CoA ligase (Iso-C17:1) (EC 6.2.1.2, 6.2.1.3), no gene assigned.
- ATP + CoA + fa1 => PPi + AMP + Iso-C14:0 CoA in the cytosol. fatty-acid--CoA ligase (Iso-C14:0) (EC 6.2.1.2, 6.2.1.3), no gene assigned.
- ATP + CoA + fa4 => PPi + AMP + Anteiso-C15:0 CoA in the cytosol. fatty-acid--CoA ligase (anteiso-C15:0) (EC 6.2.1.2, 6.2.1.3), no gene assigned.
- ATP + CoA + fa3 => PPi + AMP + Iso-C15:0 CoA in the cytosol. fatty-acid--CoA ligase (Iso-C15:0) (EC 6.2.1.2, 6.2.1.3), no gene assigned.
- ATP + CoA + fa6 => PPi + AMP + Iso-C16:0 CoA in the cytosol. fatty-acid--CoA ligase (Iso-C16:0) (EC 6.2.1.2, 6.2.1.3), no gene assigned.
- ATP + CoA + fa11 => PPi + AMP + Iso-C17:0 CoA in the cytosol. fatty-acid--CoA ligase (Iso-C17:0) (EC 6.2.1.2, 6.2.1.3), no gene assigned.
- ATP + CoA + Oleate => PPi + H+ + AMP + cis-octadec-9-enoyl-coa in the cytosol. acyl coa transferase (c18:1(c9)) (EC 6.2.1.2, 6.2.1.3), no gene assigned.